Cardiolipin Biosynthesis CL(18:4(6Z,9Z,12Z,15Z)/18:2(9Z,12Z)/22:6(4Z,7Z,10Z,13Z,16Z,19Z)/22:5(7Z,10Z,13Z,16Z,19Z)) (SMP0298113)

Organism: Mus musculus
Category: Metabolite Pathway / Metabolic

Reactions among these elements:
1. Dihydroxyacetone phosphate + NADH => Glycerol 3-phosphate + NAD; enzyme: Glycerol-3-phosphate dehydrogenase [NAD(+)], cytoplasmic (Gpd1)
2. Stearidonoyl-CoA + Glycerol 3-phosphate => Coenzyme A + LysoPA(18:4(6Z,9Z,12Z,15Z)/0:0); enzyme: Glycerol-3-phosphate acyltransferase (Gpam)

Proteins:
Glycerol-3-phosphate dehydrogenase [NAD(+)], cytoplasmic (Gpd1, P13707); Glycerol-3-phosphate dehydrogenase [NAD(+)], cytoplasmic (Gpd1, Q5DTS5); 1-Acyl-sn-glycerol-3-phosphate acyltransferase epsilon (Agpat5, Q9D1E8); 1-acyl-sn-glycerol-3-phosphate acyltransferase epsilon (Agpat5, Q8CGN6); Phosphatidate cytidylyltransferase 2 (Cds2, Q99L43); Phosphatidate cytidylyltransferase 2 (Cds2, Q6NSU1); CDP-diacylglycerol--glycerol-3-phosphate 3-phosphatidyltransferase, mitochondrial (Pgs1, Q8BHF7); CDP-diacylglycerol--glycerol-3-phosphate 3-phosphatidyltransferase, mitochondrial (Pgs1, Q8R4R7); Phosphatidylglycerophosphatase and protein-tyrosine phosphatase 1 (Ptpmt1, Q66GT5); Phosphatidylglycerophosphatase and protein-tyrosine phosphatase 1 (Ptpmt1, Q9D622); Glycerol-3-phosphate acyltransferase; Cardiolipin synthase

Genes in the diagram:
Gpam, Crls1

Metabolites:
CDP-DG(22:6(4Z,7Z,10Z,13Z,16Z,19Z)/22:5(7Z,10Z,13Z,16Z,19Z)); Coenzyme A; Cytidine monophosphate; Cytidine triphosphate; Dihydroxyacetone phosphate; Glycerol 3-phosphate; Hydrogen Ion; Linoleoyl-CoA; LysoPA(18:4(6Z,9Z,12Z,15Z)/0:0); NAD; NADH; PA(18:4(6Z,9Z,12Z,15Z)/18:2(9Z,12Z)); PG(16:0/16:0); Phosphate; Pyrophosphate; Stearidonoyl-CoA; Water

Summary:
Cardiolipin (CL) is an important component of the inner mitochondrial membrane where it constitutes about 20% of the total lipid composition. It is essential for the optimal function of numerous enzymes that are involved in mitochondrial energy metabolism (Wikipedia). Cardiolipin biosynthesis occurs mainly in the mitochondria, but there also exists an alternative synthesis route for CDP-diacylglycerol that takes place in the endoplasmic reticulum. This second route may supplement this pathway. All membrane-localized enzymes are coloured dark green in the image. First, dihydroxyacetone phosphate (or glycerone phosphate) from glycolysis is used by the cytosolic enzyme glycerol-3-phosphate dehydrogenase [NAD(+)] to synthesize sn-glycerol 3-phosphate. Second, the mitochondrial outer membrane enzyme glycerol-3-phosphate acyltransferase esterifies an acyl-group to the sn-1 position of sn-glycerol 3-phosphate to form 1-acyl-sn-glycerol 3-phosphate (lysophosphatidic acid or LPA). Third, the enzyme 1-acyl-sn-glycerol-3-phosphate acyltransferase converts LPA into phosphatidic acid (PA or 1,2-diacyl-sn-glycerol 3-phosphate) by esterifying an acyl-group to the sn-2 position of the glycerol backbone. PA is then transferred to the inner mitochondrial membrane to continue cardiolipin synthesis. Fourth, magnesium-dependent phosphatidate cytidylyltransferase catalyzes the conversion of PA into CDP-diacylglycerol. Fifth, CDP-diacylglycerol--glycerol-3-phosphate 3-phosphatidyltransferase synthesizes phosphatidylglycerophosphate (PGP). Sixth, phosphatidylglycerophosphatase and protein-tyrosine phosphatase dephosphorylates PGP to form phosphatidylglycerol (PG). Last, cardiolipin synthase catalyzes the synthesis of cardiolipin by transferring a phosphatidyl group from a second CDP-diacylglycerol to PG. It requires a divalent metal cation cofactor.

References:
PMID 3027100, PMID 3755721, PMID 3015943, PMID 1721057, PMID 16682971, PMID 16141072